iAF987 (lolmomarchal/BMI_206_project): Amino Acid Metabolism
Organism: an organism or community that the file does not name
9 reactions and 8 genes.
The model file names no subsystems; reactions are grouped by the subsystem or pathway that their identifiers have in BiGG, VMH, KEGG or MetaCyc, so a group may be only a fragment of its pathway.

1. L-alanine dehydrogenase, EC 1.4.1.1
   L-alanine + H2O + NAD(1-) → hydron + NADH(2-) + ammonium + pyruvate  (cytosol)
   Genes: Gmet_1099

2. LL-diaminopimelate aminotransferase, EC 2.6.1.83
   (2S,6S)-2,6-diaminopimelic acid dizwitterion + 2-oxoglutarate(2-) ⇌ L-glutamate(1-) + H2O + hydron + (S)-2,3,4,5-tetrahydrodipicolinate(2-)  (cytosol)
   Genes: Gmet_0213

3. ornithine transacetylase, EC 2.3.1.35
   N(2)-acetyl-L-ornithine + L-glutamate(1-) ⇌ N-acetyl-L-glutamate(2-) + L-ornithinium(1+)  (cytosol)
   Genes: Gmet_0952

4. homocitrate synthase
   acetyl-CoA(4-) + 2-oxoglutarate(2-) + H2O → coenzyme A(4-) + hydron + (2R)-homocitrate(3-)  (cytosol)
   Genes: Gmet_0692

5. histidinol-phosphatase
   H2O + L-histidinol phosphate(1-) → L-histidinol(1+) + phosphate  (cytosol)
   Genes: Gmet_0697

6. puta3, EC 1.2.1.88, 1.5.1.12
   L-glutamic 5-semialdehyde zwitterion + H2O + NAD(1-) → L-glutamate(1-) + 2 hydron + NADH(2-)  (cytosol)
   Genes: Gmet_3512

7. phosphoserine:homoserine phosphotransferase
   L-homoserine + O-phosphonato-L-serine(2-) → O-phosphonato-L-homoserine(2-) + L-serine  (cytosol)
   Genes: Gmet_1630

8. threonine synthase
   H2O + O-phosphonato-L-homoserine(2-) → phosphate + L-threonine zwitterion  (cytosol)
   Genes: Gmet_1631

9. threonine phosphotransferase
   O-phosphonato-L-serine(2-) + L-threonine zwitterion → L-serine + O-phosphonato-L-threonine(2-)  (cytosol)
   Genes: Gmet_1630

Genes: Gmet_1099, Gmet_0692, Gmet_0697, Gmet_0213, Gmet_0952, Gmet_3512, Gmet_1630, Gmet_1631